A KEGG organism pathway
Organism: Corynebacterium pseudokroppenstedtii (Prokaryotes > Bacteria > Actinomycetota > Corynebacterium)
Projected from a reference pathway through KEGG orthologs, so not all of it need apply to this organism.
Only part of this genome's gene assignments is listed here.

[Reaction sequence 1]
(1) beta-D-Glucose 6-phosphate <=> D-Glucono-1,5-lactone 6-phosphate. beta-D-Glucose 6-phosphate + NADP+ <=> D-Glucono-1,5-lactone 6-phosphate + NADPH + H+ (R02736, EC 1.1.1.363, 1.1.1.49). Catalysed by glucose-6-phosphate 1-dehydrogenase: zwf (Q0N40_05130). Alternatively: beta-D-Glucose 6-phosphate + NAD+ <=> D-Glucono-1,5-lactone 6-phosphate + NADH + H+ (R10907, EC 1.1.1.363). Catalysed by glucose-6-phosphate 1-dehydrogenase: zwf.
(2) D-Glucono-1,5-lactone 6-phosphate <=> 6-Phospho-D-gluconate. D-Glucono-1,5-lactone 6-phosphate + H2O <=> 6-Phospho-D-gluconate (R02035, EC 3.1.1.31). Catalysed by 6-phosphogluconolactonase: pgl (Q0N40_05140).
(3) 6-Phospho-D-gluconate <=> D-Ribulose 5-phosphate. 6-Phospho-D-gluconate + NADP+ <=> D-Ribulose 5-phosphate + CO2 + NADPH + H+ (R01528, EC 1.1.1.44). Catalysed by 6-phosphogluconate dehydrogenase: gndA (Q0N40_04710). Alternatively: 6-Phospho-D-gluconate + NAD+ <=> D-Ribulose 5-phosphate + CO2 + NADH + H+ (R10221, EC 1.1.1.343). Catalysed by 6-phosphogluconate dehydrogenase: gndA.

[Reaction sequence 2 (genes listed for only part of it)]
(1) D-Fructose 6-phosphate + D-Glyceraldehyde 3-phosphate <=> D-Erythrose 4-phosphate + D-Xylulose 5-phosphate (R01067, EC 2.2.1.1). Catalysed by transketolase: tkt (Q0N40_05120).
(2) D-Erythrose 4-phosphate + D-Fructose 6-phosphate <=> Sedoheptulose 7-phosphate + D-Glyceraldehyde 3-phosphate. Sedoheptulose 7-phosphate + D-Glyceraldehyde 3-phosphate <=> D-Erythrose 4-phosphate + D-Fructose 6-phosphate (R08575, EC 2.2.1.2). Catalysed by transaldolase: tal (Q0N40_05125).
(3) Sedoheptulose 7-phosphate + D-Glyceraldehyde 3-phosphate <=> D-Ribose 5-phosphate + D-Xylulose 5-phosphate (R01641, EC 2.2.1.1). Catalysed by transketolase: tkt.
(4) D-Xylulose 5-phosphate <=> D-Ribulose 5-phosphate. D-Ribulose 5-phosphate <=> D-Xylulose 5-phosphate (R01529, EC 5.1.3.1). Catalysed by ribulose-phosphate 3-epimerase: rpe (Q0N40_05215).
(5) D-Ribulose 5-phosphate <=> D-Ribose 5-phosphate. Reaction R01056.

[Reaction sequence 3 (genes listed for only part of it)]
(1) beta-D-Glucose 6-phosphate <=> D-Glucono-1,5-lactone 6-phosphate. Reaction R02736 (zwf), as in step 1 of reaction sequence 1. Alternatively: Reaction R10907 (zwf), as in step 1 of reaction sequence 1.
(2) D-Glucono-1,5-lactone 6-phosphate <=> 6-Phospho-D-gluconate. Reaction R02035 (pgl), as in step 2 of reaction sequence 1.
(3) 6-Phospho-D-gluconate <=> D-Ribulose 5-phosphate. Reaction R01528 (gndA), as in step 3 of reaction sequence 1. Alternatively: Reaction R10221 (gndA), as in step 3 of reaction sequence 1.
(4) D-Ribulose 5-phosphate <=> D-Xylulose 5-phosphate. Reaction R01529 (rpe), as in step 4 of reaction sequence 2.
(5) From the product of step 3: D-Ribulose 5-phosphate <=> D-Ribose 5-phosphate. Reaction R01056.
(6) D-Ribose 5-phosphate + D-Xylulose 5-phosphate <=> Sedoheptulose 7-phosphate + D-Glyceraldehyde 3-phosphate. Reaction R01641 (tkt), as in step 3 of reaction sequence 2.
(7) Sedoheptulose 7-phosphate + D-Glyceraldehyde 3-phosphate <=> D-Erythrose 4-phosphate + D-Fructose 6-phosphate. Reaction R08575 (tal), as in step 2 of reaction sequence 2.
(8) D-Erythrose 4-phosphate + D-Xylulose 5-phosphate <=> D-Fructose 6-phosphate + D-Glyceraldehyde 3-phosphate. Reaction R01067 (tkt), as in step 1 of reaction sequence 2.
(9) D-Fructose 6-phosphate <=> alpha-D-Glucose 6-phosphate. alpha-D-Glucose 6-phosphate <=> D-Fructose 6-phosphate (R13199, EC 5.3.1.9). Catalysed by glucose-6-phosphate isomerase: pgi (Q0N40_02700).
(10) alpha-D-Glucose 6-phosphate <=> beta-D-Glucose 6-phosphate (R02739, EC 5.3.1.9). Catalysed by glucose-6-phosphate isomerase: pgi.

[Reaction sequence 4 (genes listed for only part of it)]
(1) CO2 + D-Ribulose 1,5-bisphosphate <=> 3-Phospho-D-glycerate. Reaction R00024.
(2) 3-Phospho-D-glycerate <=> 3-Phospho-D-glyceroyl phosphate. Reaction R01512.
(3) 3-Phospho-D-glyceroyl phosphate <=> D-Glyceraldehyde 3-phosphate. D-Glyceraldehyde 3-phosphate + Orthophosphate + NAD+ <=> 3-Phospho-D-glyceroyl phosphate + NADH + H+ (R01061, EC 1.2.1.12). Catalysed by glyceraldehyde 3-phosphate dehydrogenase (phosphorylating): gap (Q0N40_05165).
(4) D-Glyceraldehyde 3-phosphate <=> Glycerone phosphate (R01015, EC 5.3.1.1). Catalysed by triosephosphate isomerase (TIM): tpiA (Q0N40_05155).
(5) D-Glyceraldehyde 3-phosphate + Glycerone phosphate <=> D-Fructose 1,6-bisphosphate. Reaction R01068.
(6) D-Fructose 1,6-bisphosphate <=> D-Fructose 6-phosphate. D-Fructose 1,6-bisphosphate + H2O <=> D-Fructose 6-phosphate + Orthophosphate (R00762, EC 3.1.3.11). Catalysed by fructose-1,6-bisphosphatase II: glpX (Q0N40_03235).
(7) D-Fructose 6-phosphate + D-Glyceraldehyde 3-phosphate <=> D-Erythrose 4-phosphate + D-Xylulose 5-phosphate. Reaction R01067 (tkt), as in step 1 of reaction sequence 2.
(8) D-Erythrose 4-phosphate + Glycerone phosphate <=> Sedoheptulose 1,7-bisphosphate. Reaction R01829.
(9) From the product of step 7: D-Erythrose 4-phosphate + D-Fructose 6-phosphate <=> Sedoheptulose 7-phosphate + D-Glyceraldehyde 3-phosphate. Reaction R08575 (tal), as in step 2 of reaction sequence 2.
(10) From the product of step 8: Sedoheptulose 1,7-bisphosphate <=> Sedoheptulose 7-phosphate. Reaction R01845.
(11) Sedoheptulose 7-phosphate + D-Glyceraldehyde 3-phosphate <=> D-Ribose 5-phosphate + D-Xylulose 5-phosphate. Reaction R01641 (tkt), as in step 3 of reaction sequence 2.
(12) D-Ribose 5-phosphate <=> D-Ribulose 5-phosphate. Reaction R01056.
(13) From the product of step 11: D-Xylulose 5-phosphate <=> D-Ribulose 5-phosphate. Reaction R01529 (rpe), as in step 4 of reaction sequence 2.
(14) D-Ribulose 5-phosphate <=> D-Ribulose 1,5-bisphosphate. Reaction R01523.

[Further reactions]
  3-Hydroxypropionyl-CoA <=> Propenoyl-CoA. 3-Hydroxypropionyl-CoA <=> Propenoyl-CoA + H2O (R03045, EC 4.2.1.17). Catalysed by enoyl-CoA hydratase: Q0N40_02445; 3-hydroxyacyl-CoA dehydrogenase / enoyl-CoA hydratase / 3-hydroxybutyryl-CoA epimerase: Q0N40_01275.
  (S)-Methylmalonyl-CoA <=> (R)-Methylmalonyl-CoA. (R)-Methylmalonyl-CoA <=> (S)-Methylmalonyl-CoA (R02765, EC 5.1.99.1). Catalysed by methylmalonyl-CoA/ethylmalonyl-CoA epimerase: mce (Q0N40_06675).
  Succinate <=> Fumarate. Quinone + Succinate <=> Hydroquinone + Fumarate (R02164, EC 1.3.5.1). Catalysed by succinate dehydrogenase flavoprotein subunit: Q0N40_10020.
  Crotonoyl-CoA <=> (S)-3-Hydroxybutanoyl-CoA. (S)-3-Hydroxybutanoyl-CoA <=> Crotonoyl-CoA + H2O (R03026, EC 4.2.1.17). Catalysed by enoyl-CoA hydratase: Q0N40_02445; 3-hydroxyacyl-CoA dehydrogenase / enoyl-CoA hydratase / 3-hydroxybutyryl-CoA epimerase: Q0N40_01275.
  (S)-3-Hydroxybutanoyl-CoA <=> Acetoacetyl-CoA. (S)-3-Hydroxybutanoyl-CoA + NAD+ <=> Acetoacetyl-CoA + NADH + H+ (R01975, EC 1.1.1.35). Catalysed by 3-hydroxyacyl-CoA dehydrogenase / enoyl-CoA hydratase / 3-hydroxybutyryl-CoA epimerase: Q0N40_01275.
  Acetoacetyl-CoA <=> Acetyl-CoA. 2 Acetyl-CoA <=> CoA + Acetoacetyl-CoA (R00238, EC 2.3.1.9). Catalysed by acetyl-CoA C-acetyltransferase: Q0N40_04410.
  Isocitrate <=> cis-Aconitate. Isocitrate <=> cis-Aconitate + H2O (R01900, EC 4.2.1.3). Catalysed by aconitate hydratase A / 2-methylisocitrate dehydratase: acnA (Q0N40_05020).
  cis-Aconitate <=> Citrate. Citrate <=> cis-Aconitate + H2O (R01325, EC 4.2.1.3). Catalysed by aconitate hydratase A / 2-methylisocitrate dehydratase: acnA.
  (2S)-Ethylmalonyl-CoA <=> (2R)-Ethylmalonyl-CoA (R09979, EC 5.1.99.1). Catalysed by methylmalonyl-CoA/ethylmalonyl-CoA epimerase: mce.
  Oxaloacetate + Acetyl-CoA <=> Citrate. Citrate + CoA <=> Acetyl-CoA + H2O + Oxaloacetate (R00351, EC 2.3.3.1). Catalysed by citrate synthase: Q0N40_02570.
  2-Oxoglutarate <=> L-Glutamate. L-Glutamate + NADP+ + H2O <=> 2-Oxoglutarate + Ammonia + NADPH + H+ (R00248, EC 1.4.1.13, 1.4.1.4). Catalysed by glutamate dehydrogenase (NADP+): gdhA (Q0N40_03320); glutamate synthase (NADPH) large chain: gltB (Q0N40_00255).
  5-Oxopentanoate <=> Glutarate. 5-Oxopentanoate + NAD+ + H2O <=> Glutarate + NADH + H+ (R02401, EC 1.2.1.20). Catalysed by succinate-semialdehyde dehydrogenase / glutarate-semialdehyde dehydrogenase: Q0N40_00655, Q0N40_00910.
  Glycine <=> L-Serine. 5,10-Methylenetetrahydrofolate + Glycine + H2O <=> Tetrahydrofolate + L-Serine (R00945, EC 2.1.2.1). Catalysed by glycine hydroxymethyltransferase: glyA (Q0N40_03185).
  2-Phospho-D-glycerate <=> Phosphoenolpyruvate. 2-Phospho-D-glycerate <=> Phosphoenolpyruvate + H2O (R00658, EC 4.2.1.11). Catalysed by enolase 1/2/3: eno (Q0N40_03100).
  5-Carboxy-2-pentenoyl-CoA <=> (3S)-3-Hydroxyadipyl-CoA. 5-Carboxy-2-pentenoyl-CoA + H2O <=> (3S)-3-Hydroxyadipyl-CoA (R06942, EC 4.2.1.17). Catalysed by enoyl-CoA hydratase: Q0N40_02445; 3-hydroxyacyl-CoA dehydrogenase / enoyl-CoA hydratase / 3-hydroxybutyryl-CoA epimerase: Q0N40_01275.
  (3S)-3-Hydroxyadipyl-CoA <=> 3-Oxoadipyl-CoA. (3S)-3-Hydroxyadipyl-CoA + NAD+ <=> 3-Oxoadipyl-CoA + NADH + H+ (R06941, EC 1.1.1.35). Catalysed by 3-hydroxyacyl-CoA dehydrogenase / enoyl-CoA hydratase / 3-hydroxybutyryl-CoA epimerase: Q0N40_01275.
  Acetyl phosphate <=> Acetyl-CoA. Acetyl-CoA + Orthophosphate <=> CoA + Acetyl phosphate (R00230, EC 2.3.1.8). Catalysed by phosphate acetyltransferase: pta (Q0N40_08595).
  D-Fructose 6-phosphate <=> D-Fructose 1,6-bisphosphate. ATP + D-Fructose 6-phosphate <=> ADP + D-Fructose 1,6-bisphosphate (R00756, EC 2.7.1.11). Catalysed by ATP-dependent phosphofructokinase / diphosphate-dependent phosphofructokinase: Q0N40_06565.
  Sulfate <=> Adenylyl sulfate. ATP + Sulfate <=> Diphosphate + Adenylyl sulfate (R00529, EC 2.7.7.4). Catalysed by sulfate adenylyltransferase subunit 1: Q0N40_08610; sulfate adenylyltransferase subunit 2: cysD (Q0N40_08615).
  Sulfite <=> Hydrogen sulfide. Hydrogen sulfide + 6 Oxidized ferredoxin + 3 H2O <=> Sulfite + 6 Reduced ferredoxin + 6 H+ (R00859, EC 1.8.7.1). Catalysed by sulfite reductase (ferredoxin): Q0N40_08630.
  (Z)-But-2-ene-1,2,3-tricarboxylate <=> (2S,3R)-3-Hydroxybutane-1,2,3-tricarboxylate. (2S,3R)-3-Hydroxybutane-1,2,3-tricarboxylate <=> (Z)-But-2-ene-1,2,3-tricarboxylate + H2O (R04425, EC 4.2.1.99). Catalysed by aconitate hydratase A / 2-methylisocitrate dehydratase: acnA.
  (S)-Malate <=> Oxaloacetate. (S)-Malate + Quinone <=> Oxaloacetate + Hydroquinone (R00361, EC 1.1.5.4). Catalysed by malate dehydrogenase (quinone): mqo (Q0N40_06095).
  (S)-Malate <=> Glyoxylate. (S)-Malate + CoA <=> Acetyl-CoA + H2O + Glyoxylate (R00472, EC 2.3.3.9). Catalysed by malate synthase: Q0N40_10040.
  Pyruvate <=> Acetyl-CoA. Pyruvate + CoA + NAD+ <=> Acetyl-CoA + CO2 + NADH + H+ (R00209, EC 1.2.1.104). Catalysed by pyruvate dehydrogenase E1 component: aceE (Q0N40_03690); dihydrolipoyl dehydrogenase: lpdA (Q0N40_10105).
  Succinate semialdehyde <=> Succinate. Succinate semialdehyde + NAD+ + H2O <=> Succinate + NADH + H+ (R00713, EC 1.2.1.16). Catalysed by succinate-semialdehyde dehydrogenase / glutarate-semialdehyde dehydrogenase: Q0N40_00655, Q0N40_00910.
  Succinate semialdehyde <=> Succinate. Succinate semialdehyde + NADP+ + H2O <=> Succinate + NADPH + H+ (R00714, EC 1.2.1.16, 1.2.1.79). Catalysed by succinate-semialdehyde dehydrogenase / glutarate-semialdehyde dehydrogenase: Q0N40_00655, Q0N40_00910.
  L-Glutamate <=> L-Glutamine. 2 L-Glutamate + NADP+ <=> L-Glutamine + 2-Oxoglutarate + NADPH + H+ (R00114, EC 1.4.1.13). Catalysed by glutamate synthase (NADPH) large chain: gltB.
  2-Oxoglutarate <=> Succinyl-CoA. 2-Oxoglutarate + CoA + NAD+ <=> Succinyl-CoA + CO2 + NADH + H+ (R08549, EC 1.2.1.105). Catalysed by dihydrolipoyl dehydrogenase: lpdA; multifunctional 2-oxoglutarate metabolism enzyme: Q0N40_03580.
  (S)-4-Amino-5-oxopentanoate <=> 5-Aminolevulinate. 5-Aminolevulinate <=> (S)-4-Amino-5-oxopentanoate (R02272, EC 5.4.3.8). Catalysed by glutamate-1-semialdehyde 2,1-aminomutase: hemL (Q0N40_09795).
  5-Aminolevulinate <=> Porphobilinogen. 2 5-Aminolevulinate <=> Porphobilinogen + 2 H2O (R00036, EC 4.2.1.24). Catalysed by porphobilinogen synthase: hemB (Q0N40_09820).
  Porphobilinogen <=> Hydroxymethylbilane. 4 Porphobilinogen + H2O <=> Hydroxymethylbilane + 4 Ammonia (R00084, EC 2.5.1.61). Catalysed by hydroxymethylbilane synthase: hemC (Q0N40_09830).
  Uroporphyrinogen III <=> Precorrin 2. 2 S-Adenosyl-L-methionine + Uroporphyrinogen III <=> 2 S-Adenosyl-L-homocysteine + Precorrin 2 (R03194, EC 2.1.1.107). Catalysed by uroporphyrin-III C-methyltransferase: cobA (Q0N40_06070).
  Isocitrate <=> Glyoxylate. Isocitrate <=> Succinate + Glyoxylate (R00479, EC 4.1.3.1). Catalysed by isocitrate/methylisocitrate lyase: aceA (Q0N40_10045).
  3-Phospho-D-glycerate <=> 3-Phosphonooxypyruvate. 3-Phospho-D-glycerate + NAD+ <=> 3-Phosphonooxypyruvate + NADH + H+ (R01513, EC 1.1.1.95). Catalysed by D-3-phosphoglycerate dehydrogenase / 2-oxoglutarate reductase: serA (Q0N40_06500).
  D-Fructose 6-phosphate <=> D-Fructose 1,6-bisphosphate. Diphosphate + D-Fructose 6-phosphate <=> Orthophosphate + D-Fructose 1,6-bisphosphate (R00764, EC 2.7.1.90). Catalysed by ATP-dependent phosphofructokinase / diphosphate-dependent phosphofructokinase: Q0N40_06565.
  L-Serine <=> O-Acetyl-L-serine. L-Serine + Acetyl-CoA <=> O-Acetyl-L-serine + CoA (R00586, EC 2.3.1.30). Catalysed by serine O-acetyltransferase: epsC (Q0N40_02435).
  Hydrogen sulfide + O-Acetyl-L-serine <=> Acetate + L-Cysteine. O-Acetyl-L-serine + Hydrogen sulfide <=> L-Cysteine + Acetate (R00897, EC 2.5.1.47). Catalysed by cysteine synthase: cysK (Q0N40_02440).
  L-Serine <=> 5,10-Methylenetetrahydromethanopterin. L-Serine + 5,6,7,8-Tetrahydromethanopterin <=> 5,10-Methylenetetrahydromethanopterin + Glycine + H2O (R09099, EC 2.1.2.1). Catalysed by glycine hydroxymethyltransferase: glyA.
  alpha-D-Glucose 6-phosphate <=> beta-D-Fructose 6-phosphate (R02740, EC 5.3.1.9). Catalysed by glucose-6-phosphate isomerase: pgi.
  3-Hydroxypimeloyl-CoA <=> 3-Oxopimeloyl-CoA. 3-Hydroxypimeloyl-CoA + NAD+ <=> 3-Oxopimeloyl-CoA + NADH + H+ (R05305, EC 1.1.1.35). Catalysed by 3-hydroxyacyl-CoA dehydrogenase / enoyl-CoA hydratase / 3-hydroxybutyryl-CoA epimerase: Q0N40_01275.
  Urea <=> HCO3- + Ammonia. Urea + 2 H2O <=> HCO3- + 2 Ammonia (R13420, EC 3.5.1.5). Catalysed by urease subunit alpha: ureC (Q0N40_04340).
  Ammonia <=> L-Glutamine. ATP + L-Glutamate + Ammonia <=> ADP + Orthophosphate + L-Glutamine (R00253, EC 6.3.1.2). Catalysed by glutamine synthetase: glnA (Q0N40_03775), glnA (Q0N40_03805).
  Thiosulfate <=> Sulfite. Thiosulfate + Cyanide ion <=> Sulfite + Thiocyanate (R01931, EC 2.8.1.1). Catalysed by thiosulfate/3-mercaptopyruvate sulfurtransferase: Q0N40_04380.
  O-Phospho-L-serine <=> L-Serine. O-Phospho-L-serine + H2O <=> L-Serine + Orthophosphate (R00582, EC 3.1.3.3). Catalysed by phosphoserine phosphatase: serB (Q0N40_07620).
  alpha-D-Glucose <=> beta-D-Glucose (R01602, EC 5.1.3.3). Catalysed by aldose 1-epimerase: Q0N40_01120.
  beta-D-Glucose <=> beta-D-Glucose 6-phosphate. ATP + beta-D-Glucose <=> ADP + beta-D-Glucose 6-phosphate (R01600, EC 2.7.1.2). Catalysed by glucokinase: Q0N40_03925, Q0N40_09580.
  beta-D-Glucose <=> beta-D-Glucose 6-phosphate. Polyphosphate + beta-D-Glucose <=> Polyphosphate + beta-D-Glucose 6-phosphate (R02187, EC 2.7.1.63). Catalysed by polyphosphate glucokinase: Q0N40_05635.
  alpha-D-Glucose <=> alpha-D-Glucose 6-phosphate. ATP + alpha-D-Glucose <=> ADP + alpha-D-Glucose 6-phosphate (R01786, EC 2.7.1.2). Catalysed by glucokinase: Q0N40_03925, Q0N40_09580.
  alpha-D-Glucose <=> alpha-D-Glucose 6-phosphate. Polyphosphate + alpha-D-Glucose <=> Polyphosphate + alpha-D-Glucose 6-phosphate (R02189, EC 2.7.1.63). Catalysed by polyphosphate glucokinase: Q0N40_05635.
  D-Glucose 1-phosphate <=> alpha-D-Glucose 6-phosphate (R00959, EC 5.4.2.2). Catalysed by phosphoglucomutase: pgm (Q0N40_07710).
  L-Homoserine <=> O-Phospho-L-homoserine. ATP + L-Homoserine <=> ADP + O-Phospho-L-homoserine (R01771, EC 2.7.1.39). Catalysed by homoserine kinase: thrB (Q0N40_06760).
  O-Phospho-L-homoserine <=> L-Threonine. O-Phospho-L-homoserine + H2O <=> L-Threonine + Orthophosphate (R01466, EC 4.2.3.1). Catalysed by threonine synthase: thrC (Q0N40_03800).
  L-Homoserine <=> L-Aspartate 4-semialdehyde. L-Homoserine + NAD+ <=> L-Aspartate 4-semialdehyde + NADH + H+ (R01773, EC 1.1.1.3). Catalysed by homoserine dehydrogenase: Q0N40_06765.
  L-Homoserine <=> L-Aspartate 4-semialdehyde. L-Homoserine + NADP+ <=> L-Aspartate 4-semialdehyde + NADPH + H+ (R01775, EC 1.1.1.3). Catalysed by homoserine dehydrogenase: Q0N40_06765.
  N-Succinyl-LL-2,6-diaminoheptanedioate <=> LL-2,6-Diaminoheptanedioate. N-Succinyl-LL-2,6-diaminoheptanedioate + H2O <=> Succinate + LL-2,6-Diaminoheptanedioate (R02734, EC 3.5.1.18). Catalysed by succinyl-diaminopimelate desuccinylase: dapE (Q0N40_03480).
  LL-2,6-Diaminoheptanedioate <=> meso-2,6-Diaminoheptanedioate (R02735, EC 5.1.1.7). Catalysed by diaminopimelate epimerase: dapF (Q0N40_05840).
  meso-2,6-Diaminoheptanedioate <=> L-Lysine. meso-2,6-Diaminoheptanedioate <=> L-Lysine + CO2 (R00451, EC 4.1.1.20). Catalysed by diaminopimelate decarboxylase: lysA (Q0N40_06770).
  (2E)-5-Methylhexa-2,4-dienoyl-CoA <=> 3-Hydroxy-5-methylhex-4-enoyl-CoA. (2E)-5-Methylhexa-2,4-dienoyl-CoA + H2O <=> 3-Hydroxy-5-methylhex-4-enoyl-CoA (R08093, EC 4.2.1.17). Catalysed by enoyl-CoA hydratase: Q0N40_02445; 3-hydroxyacyl-CoA dehydrogenase / enoyl-CoA hydratase / 3-hydroxybutyryl-CoA epimerase: Q0N40_01275.
  3-Hydroxy-5-methylhex-4-enoyl-CoA <=> 5-Methyl-3-oxo-4-hexenoyl-CoA. 3-Hydroxy-5-methylhex-4-enoyl-CoA + NAD+ <=> 5-Methyl-3-oxo-4-hexenoyl-CoA + NADH + H+ (R08094, EC 1.1.1.35). Catalysed by 3-hydroxyacyl-CoA dehydrogenase / enoyl-CoA hydratase / 3-hydroxybutyryl-CoA epimerase: Q0N40_01275.
  O-Phospho-L-serine <=> 3-Phosphonooxypyruvate. O-Phospho-L-serine + 2-Oxoglutarate <=> 3-Phosphonooxypyruvate + L-Glutamate (R04173, EC 2.6.1.52). Catalysed by phosphoserine aminotransferase: serC (Q0N40_02565).
  2,3,4,5-Tetrahydrodipicolinate <=> (2S,4S)-4-Hydroxy-2,3,4,5-tetrahydrodipicolinate. 2,3,4,5-Tetrahydrodipicolinate + NAD+ + H2O <=> (2S,4S)-4-Hydroxy-2,3,4,5-tetrahydrodipicolinate + NADH + H+ (R04198, EC 1.17.1.8). Catalysed by 4-hydroxy-tetrahydrodipicolinate reductase: dapB (Q0N40_05960).
  2,3,4,5-Tetrahydrodipicolinate <=> (2S,4S)-4-Hydroxy-2,3,4,5-tetrahydrodipicolinate. 2,3,4,5-Tetrahydrodipicolinate + NADP+ + H2O <=> (2S,4S)-4-Hydroxy-2,3,4,5-tetrahydrodipicolinate + NADPH + H+ (R04199, EC 1.17.1.8). Catalysed by 4-hydroxy-tetrahydrodipicolinate reductase: dapB.
  2,3,4,5-Tetrahydrodipicolinate <=> N-Succinyl-2-L-amino-6-oxoheptanedioate. Succinyl-CoA + 2,3,4,5-Tetrahydrodipicolinate + H2O <=> CoA + N-Succinyl-2-L-amino-6-oxoheptanedioate (R04365, EC 2.3.1.117). Catalysed by 2,3,4,5-tetrahydropyridine-2,6-dicarboxylate N-succinyltransferase: dapD (Q0N40_03470).
  (R)-Lactate <=> Methylglyoxal. (R)-Lactate <=> Methylglyoxal + H2O (R09796, EC 4.2.1.130). Catalysed by D-lactate dehydratase / protein deglycase: hchA (Q0N40_01970).

[Other genes on the map]
  Q0N40_07810: trans-4-hydroxycyclohexanecarboxylate dehydrogenase [K27673; EC 1.1.1.226]

Name of this pathway: Microbial metabolism in diverse environments - Corynebacterium pseudokroppenstedtii
KEGG pathway cpsk01120
Class: Pathway map

[Modules complete in this genome]
  Pentose phosphate pathway, oxidative phase, glucose-6P => ribulose-5P (M00006)
  Pentose phosphate pathway, non-oxidative phase, fructose-6P => ribose-5P (M00007)
  Phosphate acetyltransferase-acetate kinase pathway, acetyl-CoA => acetate (M00579)
